GFM_TBepimetabat4163_SEED_model (celawson87/reverseEcology): genome-scale metabolic model of an organism or community that the file does not name
File TBepi4163.xml in the GitHub repository celawson87/reverseEcology.

The model has 483 reactions, 641 metabolites and 347 genes. Metabolites by compartment: cytosol_0 587, extracellular_0 54.
The model file names no subsystems; reactions are grouped by the subsystem or pathway that their identifiers have in BiGG, VMH, KEGG or MetaCyc, so a group may be only a fragment of its pathway.

Subsystems (reactions, genes):
- Reactions with no subsystem: 133, 133
- Transport: 33, 41
- Purine metabolism: 28, 20
- Exchange and demand reactions: 27, 0
- Fatty acid biosynthesis: 22, 17
- Fatty acid elongation: 18, 13
- Arginine and proline metabolism: 14, 14
- Glycine, serine and threonine metabolism: 13, 15
- Phenylalanine, tyrosine and tryptophan biosynthesis: 13, 12
- Pyrimidine metabolism: 13, 13
- Glycolysis / Gluconeogenesis: 12, 18
- Terpenoid backbone biosynthesis: 9, 6
- Folate biosynthesis: 8, 4
- Valine, leucine and isoleucine biosynthesis: 8, 4
- Alanine, aspartate and glutamate metabolism: 8, 9
- Pantothenate and CoA biosynthesis: 8, 5
- Cysteine and methionine metabolism: 7, 5
- Citrate cycle (TCA cycle): 7, 6
- Lysine biosynthesis: 6, 5
- Histidine metabolism: 6, 8
- Valine, leucine and isoleucine degradation: 6, 15
- Nicotinate and nicotinamide metabolism: 6, 7
- Pentose phosphate pathway: 5, 5
- Vitamin B6 metabolism: 5, 5
- Porphyrin and chlorophyll metabolism: 5, 4
- Streptomycin biosynthesis: 4, 4
- One carbon pool by folate: 4, 2
- Phenylalanine metabolism: 3, 3
- Peptidoglycan biosynthesis: 3, 2
- Propanoate metabolism: 3, 1
- Glycerolipid metabolism: 3, 7
- Fatty Acid Degradation: 3, 13
- Fructose and mannose metabolism: 3, 3
- Lysine degradation: 2, 17
- beta-Alanine metabolism: 2, 2
- Ubiquinone and other terpenoid-quinone biosynthesis: 2, 2
- Pyruvate metabolism: 2, 3
- Glycerophospholipid metabolism: 2, 1
- Sulfur metabolism: 2, 2
- Nitrogen metabolism: 2, 1
- Benzoate degradation: 2, 2
- Thiamine metabolism: 1, 1
- pentose phosphate pathway (oxidative branch) I: 1, 1
- superpathway of chorismate metabolism: 1, 1
- D-Alanine metabolism: 1, 1
- Glyoxylate and dicarboxylate metabolism: 1, 1
- Glutathione metabolism: 1, 2
- Amino sugar and nucleotide sugar metabolism: 1, 1
- Tyrosine metabolism: 1, 1
- ATP biosynthesis: 1, 4
- Tryptophan metabolism: 1, 1
- Riboflavin metabolism: 1, 1
- superpathway of histidine, purine, and pyrimidine biosynthesis: 1, 1
- Methane metabolism: 1, 1
- Synthesis and degradation of ketone bodies: 1, 1
- Biotin metabolism: 1, 1
- aerobic respiration I (cytochrome c): 1, 1
- choline-O-sulfate degradation: 1, 1
- rubber biosynthesis: 1, 1
- Carbon fixation pathways in prokaryotes: 1, 1
- aminopropanol phosphate biosynthesis II: 1, 0
- Tropane, piperidine and pyridine alkaloid biosynthesis: 1, 0

Biomass reaction GramNegativeBiomass auto biomass: 0.010648 Dianteisoheptadecanoylphosphatidylglycerol + 0.00309647 FAD + 0.00309647 2-Demethylmenaquinone 8 + 0.241799 L-Isoleucine + 0.50987 Glycine + 0.010648 Diisoheptadecanoylphosphatidylethanolamine + 0.00309647 NADP + 0.427934 L-Alanine + Protein biosynthesis + 0.0761465 L-Cysteine + 0.010648 Diisoheptadecanoylphosphatidylglycerol + 0.00309647 Zn2+ + 0.0250106 core oligosaccharide lipid A + 35.5403 H2O + 0.127801 L-Methionine + 0.154519 L-Phenylalanine + 0.0160207 dGTP + 0.0250106 Peptidoglycan polymer (n subunits) + 0.120677 L-Tyrosine + 0.00309647 CoA + 0.010648 Dianteisoheptadecanoylphosphatidylethanolamine + 0.00309647 Siroheme + 0.135407 GTP + 0.00309647 Cl- + 0.00309647 5-Methyltetrahydrofolate + 0.184355 L-Proline + 0.0908319 UTP + 0.00309647 Tetrahydrofolate + 0.00309647 Cu2+ + 0.352233 L-Valine + 0.010648 Stearoylcardiolipin (B. subtilis) + 0.00309647 10-Formyltetrahydrofolate + 0.375389 L-Leucine + 0.00309647 Spermidine + 0.00309647 Mn2+ + 0.00309647 Mg + 0.200831 L-Aspartate + 0.211073 L-Threonine + 0.285438 L-Lysine + 0.00309647 Putrescine + 0.00309647 Sulfate + 0.010648 Phosphatidylglycerol dioctadecanoyl + 0.010648 Isoheptadecanoylcardiolipin (B. subtilis) + 0.0792636 L-Histidine + 0.0472019 L-Tryptophan + RNA transcription + 0.00309647 TPP + 0.200831 L-Asparagine + 0.0250106 Bactoprenyl diphosphate + 0.179456 L-Serine + 0.219088 L-Glutamine + DNA replication + 0.00309647 Riboflavin + 0.00309647 Ca2+ + 0.0160207 dCTP + 0.00309647 Fe2+ + 0.010648 Anteisoheptadecanoylcardiolipin (B. subtilis) + 0.00309647 GSH + 0.00309647 Pyridoxal phosphate + 0.00309647 NAD + 0.00309647 Calomide + 0.00309647 Menaquinone 8 + 0.0160207 TTP + 0.00309647 Co2+ + 0.00309647 K+ + 0.0160207 dATP + 0.00309647 Ubiquinone-8 + 40.1102 ATP + 0.00309647 fe3 + 0.00309647 ACP + 0.00309647 S-Adenosyl-L-methionine + 0.0841036 CTP + 0.010648 phosphatidylethanolamine dioctadecanoyl + 0.246697 L-Arginine + 0.00309647 Heme + 0.219088 L-Glutamate => 40 ADP + 0.0250106 Peptidoglycan polymer (n-1 subunits) + 0.00309647 Dimethylbenzimidazole + 40 H+ + 0.00309647 Cobinamide + 0.00309647 apo-ACP + Biomass + 0.484601 PPi + 39.9969 Phosphate